Pathway: Starch and sucrose metabolism - Chlamydia trachomatis RC-F(s)/852
KEGG pathway cthf00500
Organism: Chlamydia trachomatis RC-F(s)/852 (Prokaryotes > Bacteria > Chlamydiota > Chlamydia)
The steps and any description are KEGG's general ones. This genome's genes are matched to them by orthology.
Class: Metabolism > Carbohydrate metabolism

## Glycogen biosynthesis, glucose-1P => glycogen/starch (module M00854, complete in this genome)
1. D-Glucose 1-phosphate => UDP-glucose. Reaction R00289. No gene is listed for this step.
2. UDP-glucose => Amylose. Reaction R00292. No gene is listed for this step.
3. From the substrate of step 1: D-Glucose 1-phosphate => ADP-glucose. ATP + D-Glucose 1-phosphate <=> Diphosphate + ADP-glucose (R00948, EC 2.7.7.27). Catalysed by glucose-1-phosphate adenylyltransferase: CTRC852_02635.
4. ADP-glucose => Amylose. ADP-glucose + Amylose <=> ADP + Amylose (R02421, EC 2.4.1.21). Catalysed by starch synthase: glgA (CTRC852_04470).
5. Amylose <=> Starch (R02110, EC 2.4.1.18). Catalysed by 1,4-alpha-glucan branching enzyme: CTRC852_04855.

## Further reactions
  Starch => Maltodextrin. Starch + n H2O <=> (n+1) Maltodextrin (R11261, EC 3.2.1.68). Catalysed by isoamylase: CTRC852_00225.
  Starch => D-Glucose 1-phosphate. Starch + Orthophosphate <=> Amylose + D-Glucose 1-phosphate (R02111, EC 2.4.1.1). Catalysed by glycogen phosphorylase: CTRC852_01315.
  D-Glucose 6-phosphate <=> D-Fructose 6-phosphate (R00771, EC 5.3.1.9). Catalysed by glucose-6-phosphate isomerase: pgi (CTRC852_02015).

## Modules complete in this genome
  Glycogen biosynthesis, glucose-1P => glycogen/starch (M00854)
